EMBL GEMs Wolbachia endosymbiont of Dactylopius coccus wDacA: Pyrimidine metabolism
Organism: Wolbachia endosymbiont of Dactylopius coccus wDacA
3 reactions and 2 genes.
The model file names no subsystems; reactions are grouped by the subsystem or pathway that their identifiers have in BiGG, VMH, KEGG or MetaCyc, so a group may be only a fragment of its pathway.

- DCMP + H+ + H2O ⇌ DUMP + Ammonium in the cytosol. DCMP deaminase (EC 3.5.4.12), no gene assigned.
- DUMP + H+ + 5,10-Methylenetetrahydrofolate + Nicotinamide adenine dinucleotide phosphate - reduced → DTMP + Nicotinamide adenine dinucleotide phosphate + 5,6,7,8-Tetrahydrofolate in the cytosol. Thymidylate synthase (FAD dependent) (EC 2.1.1.148), encoded by WP_064125317.1.
- CTP + H+ + H2O → Ammonium + UTP in the cytosol. DCTP deaminase (EC 3.5.4.13), encoded by WP_064125494.1.

Genes: WP_064125494.1, WP_064125317.1